# Biosynthesis of secondary metabolites - Salmonella enterica subsp. enterica serovar Typhimurium DT104 (part 2 of 3)
KEGG pathway send01110
Organism: Salmonella enterica subsp. enterica serovar Typhimurium DT104 (Prokaryotes > Bacteria > Enterobacteria > Salmonella)
Genes are placed on KEGG's reference pathway by orthology. The organism may not use every step.

Threonine biosynthesis, aspartate => homoserine => threonine (module M00018, complete in this genome)
5) O-Phospho-L-homoserine <=> L-Threonine. O-Phospho-L-homoserine + H2O <=> L-Threonine + Orthophosphate (R01466, EC 4.2.3.1). Catalysed by threonine synthase: thrC (DT104_00031).

Trehalose biosynthesis, D-glucose-1P => trehalose (module M00565, complete in this genome)
1) D-Glucose 1-phosphate <=> ADP-glucose. ATP + D-Glucose 1-phosphate <=> Diphosphate + ADP-glucose (R00948, EC 2.7.7.27). Catalysed by glucose-1-phosphate adenylyltransferase: glgC (DT104_35191).
2) ADP-glucose <=> Amylose. ADP-glucose + Amylose <=> ADP + Amylose (R02421, EC 2.4.1.21). Catalysed by starch synthase: glgA (DT104_35181).
3) Amylose <=> Starch (R02110, EC 2.4.1.18). Catalysed by 1,4-alpha-glucan branching enzyme: glgB (DT104_35211).
4) Starch <=> Maltodextrin. Starch + n H2O <=> (n+1) Maltodextrin (R11261, EC 3.2.1.68). Catalysed by isoamylase: DT104_15281.
5) Maltodextrin <=> 1-alpha-D-[(1->4)-alpha-D-Glucosyl](n-1)-alpha-D-glucopyranoside (R01824, EC 5.4.99.15). Catalysed by (1->4)-alpha-D-glucan 1-alpha-D-glucosylmutase: DT104_15291.
6) 1-alpha-D-[(1->4)-alpha-D-Glucosyl](n-1)-alpha-D-glucopyranoside <=> alpha,alpha-Trehalose. 1-alpha-D-[(1->4)-alpha-D-Glucosyl](n-1)-alpha-D-glucopyranoside + H2O <=> alpha,alpha-Trehalose + Maltodextrin (R11256, EC 3.2.1.141). Catalysed by maltooligosyltrehalose trehalohydrolase: DT104_15301.

Pantothenate biosynthesis, valine/L-aspartate => pantothenate (module M00119, complete in this genome)
1) L-Valine <=> 3-Methyl-2-oxobutanoic acid. Reaction R01214 (ilvE), as in step 5 of module M00019.
2) 3-Methyl-2-oxobutanoic acid <=> 2-Dehydropantoate. 5,10-Methylenetetrahydrofolate + 3-Methyl-2-oxobutanoic acid + H2O <=> Tetrahydrofolate + 2-Dehydropantoate (R01226, EC 2.1.2.11). Catalysed by 3-methyl-2-oxobutanoate hydroxymethyltransferase: panB (DT104_01871).
3) 2-Dehydropantoate <=> (R)-Pantoate. (R)-Pantoate + NADP+ <=> 2-Dehydropantoate + NADPH + H+ (R02472, EC 1.1.1.169). Catalysed by 2-dehydropantoate 2-reductase: apbA (DT104_04791), DT104_26241.
4) New starting compound: L-Aspartate <=> beta-Alanine. L-Aspartate <=> beta-Alanine + CO2 (R00489, EC 4.1.1.11). Catalysed by aspartate 1-decarboxylase: panD (DT104_01851).
5) (R)-Pantoate + beta-Alanine <=> Pantothenate. ATP + (R)-Pantoate + beta-Alanine <=> AMP + Diphosphate + Pantothenate (R02473, EC 6.3.2.1). Catalysed by pantoate--beta-alanine ligase: panC (DT104_01861).

Leucine biosynthesis, 2-oxoisovalerate => 2-oxoisocaproate (module M00432, complete in this genome)
1) 3-Methyl-2-oxobutanoic acid + Acetyl-CoA <=> alpha-Isopropylmalate. alpha-Isopropylmalate + CoA <=> Acetyl-CoA + 3-Methyl-2-oxobutanoic acid + H2O (R01213, EC 2.3.3.13). Catalysed by 2-isopropylmalate synthase: leuA (DT104_01181).
2) alpha-Isopropylmalate <=> (2R,3S)-3-Isopropylmalate. alpha-Isopropylmalate <=> 2-Isopropylmaleate + H2O (R03968, EC 4.2.1.33). Catalysed by 3-isopropylmalate/(R)-2-methylmalate dehydratase large subunit: leuC (DT104_01161), leuC2 (DT104_03731); 3-isopropylmalate/(R)-2-methylmalate dehydratase small subunit: leuD (DT104_01151), leuD2 (DT104_03741). Then: (2R,3S)-3-Isopropylmalate <=> 2-Isopropylmaleate + H2O (R04001, EC 4.2.1.33). Catalysed by 3-isopropylmalate/(R)-2-methylmalate dehydratase large subunit: leuC, leuC2; 3-isopropylmalate/(R)-2-methylmalate dehydratase small subunit: leuD, leuD2.
3) (2R,3S)-3-Isopropylmalate => 4-Methyl-2-oxopentanoate. (2R,3S)-3-Isopropylmalate + NAD+ <=> (2S)-2-Isopropyl-3-oxosuccinate + NADH + H+ (R04426, EC 1.1.1.85). Catalysed by 3-isopropylmalate dehydrogenase: leuB (DT104_01171). Then: 4-Methyl-2-oxopentanoate + CO2 <=> (2S)-2-Isopropyl-3-oxosuccinate (R01652). Non-enzymatic.

dTDP-L-Rha biosynthesis, Glc-1P => dTDP-L-Rha (module M00793, complete in this genome)
1) D-Glucose 1-phosphate <=> dTDP-glucose. dTTP + D-Glucose 1-phosphate <=> Diphosphate + dTDP-glucose (R02328, EC 2.7.7.24). Catalysed by glucose-1-phosphate thymidylyltransferase: rfbA (DT104_21541).
2) dTDP-glucose <=> dTDP-4-oxo-6-deoxy-D-glucose. dTDP-glucose <=> dTDP-4-oxo-6-deoxy-D-glucose + H2O (R06513, EC 4.2.1.46). Catalysed by dTDP-glucose 4,6-dehydratase: rfbB (DT104_21561), rffG (DT104_39401).
3) dTDP-4-oxo-6-deoxy-D-glucose <=> dTDP-4-dehydro-beta-L-rhamnose (R06514, EC 5.1.3.13). Catalysed by dTDP-4-dehydrorhamnose 3,5-epimerase: rfbC (DT104_21531).
4) dTDP-4-dehydro-beta-L-rhamnose <=> dTDP-L-rhamnose. dTDP-L-rhamnose + NADP+ <=> dTDP-4-dehydro-beta-L-rhamnose + NADPH + H+ (R02777, EC 1.1.1.133). Catalysed by dTDP-4-dehydrorhamnose reductase: rfbD (DT104_21551).

Phenylalanine biosynthesis, chorismate => phenylpyruvate => phenylalanine (module M00024, complete in this genome)
1) Chorismate <=> Prephenate (R01715, EC 5.4.99.5). Catalysed by chorismate mutase: aroQ (DT104_12471); chorismate mutase / prephenate dehydratase: pheA (DT104_27151); chorismate mutase / prephenate dehydrogenase: tyrA (DT104_27171).
2) Prephenate <=> Phenylpyruvate. Prephenate <=> Phenylpyruvate + H2O + CO2 (R01373, EC 4.2.1.51). Catalysed by chorismate mutase / prephenate dehydratase: pheA.
3) Phenylpyruvate <=> L-Phenylalanine. L-Phenylalanine + 2-Oxoglutarate <=> Phenylpyruvate + L-Glutamate (R00694, EC 2.6.1.1, 2.6.1.57, 2.6.1.9). Catalysed by aspartate aminotransferase: aspC (DT104_09721); histidinol-phosphate aminotransferase: hisC; aromatic-amino-acid transaminase: tyrB (DT104_42421).

Cysteine biosynthesis, serine => cysteine (module M00021, complete in this genome)
1) L-Serine <=> O-Acetyl-L-serine. L-Serine + Acetyl-CoA <=> O-Acetyl-L-serine + CoA (R00586, EC 2.3.1.30). Catalysed by serine O-acetyltransferase: cysE (DT104_36821).
2) O-Acetyl-L-serine + Hydrogen sulfide <=> L-Cysteine. O-Acetyl-L-serine + Hydrogen sulfide <=> L-Cysteine + Acetate (R00897, EC 2.5.1.47). Catalysed by cysteine synthase: DT104_05031, cysK (DT104_24831).

C10-C20 isoprenoid biosynthesis, bacteria (module M00364, complete in this genome)
1) Dimethylallyl diphosphate + Isopentenyl diphosphate <=> Geranyl diphosphate. Dimethylallyl diphosphate + Isopentenyl diphosphate <=> Diphosphate + Geranyl diphosphate (R01658, EC 2.5.1.1). Catalysed by farnesyl diphosphate synthase: ispA (DT104_04681).
2) Geranyl diphosphate + Isopentenyl diphosphate <=> trans,trans-Farnesyl diphosphate. Geranyl diphosphate + Isopentenyl diphosphate <=> Diphosphate + trans,trans-Farnesyl diphosphate (R02003, EC 2.5.1.10). Catalysed by farnesyl diphosphate synthase: ispA.
3) trans,trans-Farnesyl diphosphate + Isopentenyl diphosphate <=> Geranylgeranyl diphosphate. Reaction R02061. No gene is listed for this step.

Lysine biosynthesis, DAP aminotransferase pathway, aspartate => lysine (module M00527, partly present)
1) L-Aspartate <=> 4-Phospho-L-aspartate. Reaction R00480 (lysC, thrA, metL), as in step 1 of module M00018.
2) 4-Phospho-L-aspartate <=> L-Aspartate 4-semialdehyde. Reaction R02291 (asd), as in step 2 of module M00018.
3) L-Aspartate 4-semialdehyde <=> (2S,4S)-4-Hydroxy-2,3,4,5-tetrahydrodipicolinate. L-Aspartate 4-semialdehyde + Pyruvate <=> (2S,4S)-4-Hydroxy-2,3,4,5-tetrahydrodipicolinate + H2O (R10147, EC 4.3.3.7). Catalysed by 4-hydroxy-tetrahydrodipicolinate synthase: dapA (DT104_25411).
4) (2S,4S)-4-Hydroxy-2,3,4,5-tetrahydrodipicolinate <=> 2,3,4,5-Tetrahydrodipicolinate. 2,3,4,5-Tetrahydrodipicolinate + NAD+ + H2O <=> (2S,4S)-4-Hydroxy-2,3,4,5-tetrahydrodipicolinate + NADH + H+ (R04198, EC 1.17.1.8). Catalysed by 4-hydroxy-tetrahydrodipicolinate reductase: dapB (DT104_00641). Alternatively: 2,3,4,5-Tetrahydrodipicolinate + NADP+ + H2O <=> (2S,4S)-4-Hydroxy-2,3,4,5-tetrahydrodipicolinate + NADPH + H+ (R04199, EC 1.17.1.8). Catalysed by 4-hydroxy-tetrahydrodipicolinate reductase: dapB.
5) 2,3,4,5-Tetrahydrodipicolinate <=> LL-2,6-Diaminoheptanedioate. Reaction R07613. No gene is listed for this step.
6) LL-2,6-Diaminoheptanedioate <=> meso-2,6-Diaminoheptanedioate (R02735, EC 5.1.1.7). Catalysed by diaminopimelate epimerase: dapF (DT104_39611).
7) meso-2,6-Diaminoheptanedioate <=> L-Lysine. meso-2,6-Diaminoheptanedioate <=> L-Lysine + CO2 (R00451, EC 4.1.1.20). Catalysed by diaminopimelate decarboxylase: lysA (DT104_30101).

Ornithine-ammonia cycle (module M00978, partly present)
1) Ammonia <=> L-Glutamine. ATP + L-Glutamate + Ammonia <=> ADP + Orthophosphate + L-Glutamine (R00253, EC 6.3.1.2). Catalysed by glutamine synthetase: glnA (DT104_40141).
2) L-Glutamine <=> Carbamoyl phosphate. 2 ATP + L-Glutamine + HCO3- + H2O <=> 2 ADP + Orthophosphate + L-Glutamate + Carbamoyl phosphate (R00575, EC 6.3.5.5). Catalysed by carbamoyl-phosphate synthase large subunit: carB (DT104_00681); carbamoyl-phosphate synthase small subunit: carA (DT104_00671).
3) Carbamoyl phosphate <=> L-Citrulline. Carbamoyl phosphate + L-Ornithine <=> Orthophosphate + L-Citrulline (R01398, EC 2.1.3.3). Catalysed by ornithine carbamoyltransferase: DT104_44541, DT104_44591.
4) L-Citrulline <=> N-(L-Arginino)succinate. ATP + L-Citrulline + L-Aspartate <=> AMP + Diphosphate + N-(L-Arginino)succinate (R01954, EC 6.3.4.5). Catalysed by argininosuccinate synthase: argG (DT104_32841).
5) N-(L-Arginino)succinate <=> L-Arginine. N-(L-Arginino)succinate <=> Fumarate + L-Arginine (R01086, EC 4.3.2.1). Catalysed by argininosuccinate lyase: argH (DT104_41321).
6) L-Arginine <=> CO2 + Ammonia. Reaction R13308. No gene is listed for this step.

Further reactions
3-Oxo-OPC8-CoA <=> OPC6-CoA. OPC6-CoA + Acetyl-CoA <=> CoA + 3-Oxo-OPC8-CoA (R07891, EC 2.3.1.16). Catalysed by acetyl-CoA acyltransferase: DT104_24451, fadA (DT104_39951).
3-Oxo-OPC6-CoA <=> OPC4-CoA. OPC4-CoA + Acetyl-CoA <=> CoA + 3-Oxo-OPC6-CoA (R07895, EC 2.3.1.16). Catalysed by acetyl-CoA acyltransferase: DT104_24451, fadA.
3-Oxo-OPC4-CoA <=> (+)-7-Isojasmonic acid CoA. (+)-7-Isojasmonic acid CoA + Acetyl-CoA <=> CoA + 3-Oxo-OPC4-CoA (R07899, EC 2.3.1.16). Catalysed by acetyl-CoA acyltransferase: DT104_24451, fadA.
Acetyl-CoA <=> Acetoacetyl-CoA. 2 Acetyl-CoA <=> CoA + Acetoacetyl-CoA (R00238, EC 2.3.1.16, 2.3.1.9). Catalysed by acetyl-CoA C-acetyltransferase: yqeF (DT104_30161); acetyl-CoA acyltransferase: DT104_24451, fadA.
trans-Anhydromevalonate 5-phosphate <=> Isopentenyl phosphate. trans-Anhydromevalonate 5-phosphate <=> Isopentenyl phosphate + CO2 (R12895, EC 4.1.1.126). Catalysed by flavin prenyltransferase: ubiX, DT104_29191.
2-Phosphoglycolate <=> Glycolate. 2-Phosphoglycolate + H2O <=> Glycolate + Orthophosphate (R01334, EC 3.1.3.18). Catalysed by phosphoglycolate phosphatase: gph (DT104_34661).
Hydrogen peroxide <=> Oxygen. 2 Hydrogen peroxide <=> Oxygen + 2 H2O (R00009, EC 1.11.1.6). Catalysed by catalase: katE (DT104_12951).
Glycine <=> L-Serine. 5,10-Methylenetetrahydrofolate + Glycine + H2O <=> Tetrahydrofolate + L-Serine (R00945, EC 2.1.2.1). Catalysed by glycine hydroxymethyltransferase: glyA (DT104_26071).
Hydroxypyruvate <=> D-Glycerate. D-Glycerate + NAD+ <=> Hydroxypyruvate + NADH + H+ (R01388, EC 1.1.1.81). Catalysed by glyoxylate/hydroxypyruvate/2-ketogluconate reductase: yiaE (DT104_36311); glyoxylate/hydroxypyruvate reductase: DT104_11141.
Hydroxypyruvate <=> D-Glycerate. D-Glycerate + NADP+ <=> Hydroxypyruvate + NADPH + H+ (R01392, EC 1.1.1.79, 1.1.1.81). Catalysed by glyoxylate/hydroxypyruvate/2-ketogluconate reductase: yiaE; glyoxylate/hydroxypyruvate reductase: DT104_11141.
Glycine <=> Ammonia. Glycine + Tetrahydrofolate + NAD+ <=> 5,10-Methylenetetrahydrofolate + Ammonia + CO2 + NADH + H+ (R01221, EC 1.4.1.27). Catalysed by glycine cleavage system P protein (glycine dehydrogenase): gcvP (DT104_30491); dihydrolipoyl dehydrogenase: lpdA (DT104_01591); glycine cleavage system T protein (aminomethyltransferase): gcvT (DT104_30511); glycine cleavage system H protein: gcvH (DT104_30501).
D-Fructose 6-phosphate <=> D-Mannose 6-phosphate. D-Mannose 6-phosphate <=> D-Fructose 6-phosphate (R00772, EC 5.3.1.8). Catalysed by mannose-6-phosphate isomerase: manA (DT104_14381).
D-Mannose 6-phosphate <=> D-Mannose 1-phosphate (R01818, EC 5.4.2.8). Catalysed by phosphomannomutase: rfbK (DT104_21421), cpsG (DT104_21631).
D-Mannose 1-phosphate <=> GDP-mannose. GTP + D-Mannose 1-phosphate <=> Diphosphate + GDP-mannose (R00885, EC 2.7.7.13). Catalysed by mannose-1-phosphate guanylyltransferase: cpsB2 (DT104_21431), cpsB (DT104_21641).
Anthraniloyl-CoA <=> 2-Methylquinolin-4-ol. Anthraniloyl-CoA + 2 Malonyl-CoA <=> 2-Methylquinolin-4-ol + 3 CO2 + 3 CoA (R12049, EC 2.3.1.-). Catalysed by acyl carrier protein: acpP (DT104_11761), sipF (DT104_28781).
Indoleglycerol phosphate <=> Indole. Indoleglycerol phosphate <=> Indole + D-Glyceraldehyde 3-phosphate (R02340, EC 4.2.1.20). Catalysed by tryptophan synthase alpha chain: trpA; tryptophan synthase beta chain: trpB.
L-Methionine <=> S-Adenosyl-L-methionine. Orthophosphate + Diphosphate + S-Adenosyl-L-methionine <=> ATP + L-Methionine + H2O (R00177, EC 2.5.1.6). Catalysed by S-adenosylmethionine synthetase: metK (DT104_30871).
Prephenate <=> L-Arogenate. Oxaloacetate + L-Arogenate <=> L-Aspartate + Prephenate (R01731, EC 2.6.1.57). Catalysed by aromatic-amino-acid transaminase: tyrB.
L-Ornithine <=> D-Ornithine (R00672, EC 5.1.1.12). Catalysed by ornithine racemase: DT104_24141.
L-Arogenate <=> L-Phenylalanine. L-Arogenate <=> L-Phenylalanine + H2O + CO2 (R00691, EC 4.2.1.51). Catalysed by chorismate mutase / prephenate dehydratase: pheA.
L-Lysine <=> Cadaverine. L-Lysine <=> Cadaverine + CO2 (R00462, EC 4.1.1.18). Catalysed by lysine decarboxylase: ldcC (DT104_02391), cadA (DT104_26111).
L-Glutamate + L-Cysteine => gamma-L-Glutamyl-L-cysteine. ATP + L-Glutamate + L-Cysteine <=> ADP + Orthophosphate + gamma-L-Glutamyl-L-cysteine (R00894, EC 6.3.2.2). Catalysed by glutamate---cysteine ligase: gshA (DT104_28201).
trans,trans-Farnesyl diphosphate <=> di-trans,poly-cis-Undecaprenyl diphosphate. trans,trans-Farnesyl diphosphate + 8 Isopentenyl diphosphate <=> di-trans,poly-cis-Undecaprenyl diphosphate + 8 Diphosphate (R06447, EC 2.5.1.31). Catalysed by undecaprenyl diphosphate synthase: DT104_02261.
trans,trans-Farnesyl diphosphate <=> all-trans-Octaprenyl diphosphate. trans,trans-Farnesyl diphosphate + 5 Isopentenyl diphosphate <=> all-trans-Octaprenyl diphosphate + 5 Diphosphate (R09248, EC 2.5.1.90). Catalysed by octaprenyl-diphosphate synthase: ispB (DT104_32981).
Acyl-carrier protein + Malonyl-CoA <=> Malonyl-[acyl-carrier protein]. Malonyl-CoA + Acyl-carrier protein <=> CoA + Malonyl-[acyl-carrier protein] (R01626, EC 2.3.1.39). Catalysed by [acyl-carrier-protein] S-malonyltransferase: fabD (DT104_11741).
Acetyl-CoA <=> Malonyl-CoA. ATP + Acetyl-CoA + HCO3- <=> ADP + Orthophosphate + Malonyl-CoA (R00742, EC 6.4.1.2). Catalysed by acetyl-CoA carboxylase, biotin carboxylase subunit: accC (DT104_33721); acetyl-CoA carboxylase carboxyl transferase subunit alpha: accA (DT104_02371); acetyl-CoA carboxylase carboxyl transferase subunit beta: accD (DT104_24221).
Acetate <=> Acetyl-CoA. ATP + Acetate + CoA <=> AMP + Diphosphate + Acetyl-CoA (R00235, EC 6.2.1.1). Catalysed by acetyl-CoA synthetase: acs (DT104_42701).
Propanoyl-CoA + Acetyl-CoA <=> 2-Methylacetoacetyl-CoA. Propanoyl-CoA + Acetyl-CoA <=> CoA + 2-Methylacetoacetyl-CoA (R00927, EC 2.3.1.16). Catalysed by acetyl-CoA acyltransferase: DT104_24451, fadA.
cis-beta-D-Glucosyl-2-hydroxycinnamate <=> cis-2-Hydroxycinnamate. cis-beta-D-Glucosyl-2-hydroxycinnamate + H2O <=> cis-2-Hydroxycinnamate + D-Glucose (R04998, EC 3.2.1.21). Catalysed by beta-glucosidase: bglX (DT104_22261).
Acetaldehyde <=> Acetate. Acetaldehyde + NADP+ + H2O <=> Acetate + NADPH + H+ (R00711, EC 1.2.1.-). Catalysed by aldehyde dehydrogenase: aldB (DT104_36631).
Malonyl-CoA <=> Dodecanoyl-[acyl-carrier protein]. Malonyl-CoA + Acetyl-CoA <=> Dodecanoyl-[acyl-carrier protein] (R11671). Catalysed by 3-oxoacyl-[acyl-carrier protein] reductase: fabG (DT104_11751); enoyl-[acyl-carrier protein] reductase I: fabI (DT104_16711); [acyl-carrier-protein] S-malonyltransferase: fabD.
L-Aspartate <=> Oxaloacetate. L-Aspartate + 2-Oxoglutarate <=> Oxaloacetate + L-Glutamate (R00355, EC 2.6.1.1). Catalysed by aspartate aminotransferase: aspC.
Oxaloacetate <=> Phosphoenolpyruvate. ATP + Oxaloacetate <=> ADP + Phosphoenolpyruvate + CO2 (R00341, EC 4.1.1.49). Catalysed by phosphoenolpyruvate carboxykinase (ATP): pckA (DT104_34841).
Pyruvate <=> Phosphoenolpyruvate. ATP + Pyruvate + H2O <=> AMP + Phosphoenolpyruvate + Orthophosphate (R00199, EC 2.7.9.2). Catalysed by pyruvate, water dikinase: ppsA (DT104_13261).
Pyruvate <=> Phosphoenolpyruvate. ATP + Pyruvate <=> ADP + Phosphoenolpyruvate (R00200, EC 2.7.1.40). Catalysed by pyruvate kinase: pykF (DT104_13551), pykA (DT104_19031).
Pyruvate <=> Acetyl-CoA. Pyruvate + CoA + NAD+ <=> Acetyl-CoA + CO2 + NADH + H+ (R00209, EC 1.2.1.104). Catalysed by pyruvate dehydrogenase E1 component: aceE (DT104_01571); dihydrolipoyl dehydrogenase: lpdA; pyruvate dehydrogenase E2 component (dihydrolipoyllysine-residue acetyltransferase): aceF (DT104_01581).
Pyruvate <=> Acetyl-CoA. 2 Reduced ferredoxin + Acetyl-CoA + CO2 + 2 H+ <=> 2 Oxidized ferredoxin + Pyruvate + CoA (R01196, EC 1.2.7.1). Catalysed by pyruvate-ferredoxin/flavodoxin oxidoreductase: DT104_16221.
4-Coumarate <=> 4-Hydroxystyrene. 4-Coumarate <=> 4-Hydroxystyrene + CO2 (R02952, EC 4.1.1.102). Catalysed by flavin prenyltransferase: ubiX, DT104_29191.
Sinapyl alcohol <=> Syringyl lignin (R03919, EC 1.11.1.21). Catalysed by catalase-peroxidase: katG (DT104_41161).
L-Tyrosine <=> 3-(4-Hydroxyphenyl)pyruvate. L-Tyrosine + 2-Oxoglutarate <=> 3-(4-Hydroxyphenyl)pyruvate + L-Glutamate (R00734, EC 2.6.1.1, 2.6.1.57, 2.6.1.9). Catalysed by aspartate aminotransferase: aspC; histidinol-phosphate aminotransferase: hisC; aromatic-amino-acid transaminase: tyrB.
Coniferyl alcohol <=> Guaiacyl lignin (R02596, EC 1.11.1.21). Catalysed by catalase-peroxidase: katG.
4-Coumaryl alcohol <=> p-Hydroxyphenyl lignin (R04007, EC 1.11.1.21). Catalysed by catalase-peroxidase: katG.
Dimethylallyl diphosphate <=> tRNA containing 6-isopentenyladenosine. Dimethylallyl diphosphate + tRNA adenine <=> Diphosphate + tRNA containing 6-isopentenyladenosine (R01122, EC 2.5.1.75). Catalysed by tRNA dimethylallyltransferase: miaA (DT104_43491).
Dimethylallyl diphosphate <=> 1-Hydroxy-2-methyl-2-butenyl 4-diphosphate. Dimethylallyl diphosphate + 2 Oxidized ferredoxin + H2O <=> 1-Hydroxy-2-methyl-2-butenyl 4-diphosphate + 2 Reduced ferredoxin + 2 H+ (R08210, EC 1.17.7.4). Catalysed by 4-hydroxy-3-methylbut-2-en-1-yl diphosphate reductase: lytB.
Menaquinone <=> Menaquinol. Menaquinone + H+ + NADH <=> Menaquinol + NAD+ (R02964, EC 1.6.5.2). Catalysed by NAD(P)H dehydrogenase (quinone): wrbA (DT104_11001); NAD(P)H dehydrogenase (quinone): ytfG (DT104_43891).
Isochorismate <=> (2S,3S)-2,3-Dihydro-2,3-dihydroxybenzoate. Isochorismate + H2O <=> (2S,3S)-2,3-Dihydro-2,3-dihydroxybenzoate + Pyruvate (R03037, EC 3.3.2.1). Catalysed by bifunctional isochorismate lyase / aryl carrier protein: entB (DT104_06251).
(2S,3S)-2,3-Dihydro-2,3-dihydroxybenzoate <=> 2,3-Dihydroxybenzoate. (2S,3S)-2,3-Dihydro-2,3-dihydroxybenzoate + NAD+ <=> 2,3-Dihydroxybenzoate + NADH + H+ (R01505, EC 1.3.1.28). Catalysed by 2,3-dihydro-2,3-dihydroxybenzoate dehydrogenase: entA (DT104_06261).
2,3-Dihydroxybenzoate <=> Enterochelin. 6 ATP + 3 2,3-Dihydroxybenzoate + 3 L-Serine <=> Enterochelin + 6 AMP + 6 Diphosphate (R07644, EC 6.3.2.14). Catalysed by bifunctional isochorismate lyase / aryl carrier protein: entB; enterobactin synthetase component D / holo-[acyl-carrier protein] synthase: entD (DT104_06121); 2,3-dihydroxybenzoate---[aryl-carrier protein] ligase: entE (DT104_06241); L-serine---[L-seryl-carrier protein] ligase: entF (DT104_06161).
Phylloquinol <=> Phylloquinone. Phylloquinone + NADH + H+ <=> Phylloquinol + NAD+ (R03816, EC 1.6.5.2). Catalysed by NAD(P)H dehydrogenase (quinone): wrbA; NAD(P)H dehydrogenase (quinone): ytfG.
L-Valine <=> 3-Methyl-2-oxobutanoic acid. L-Valine + Pyruvate <=> 3-Methyl-2-oxobutanoic acid + L-Alanine (R01215, EC 2.6.1.66). Catalysed by valine--pyruvate aminotransferase: avtA (DT104_36481); alanine-synthesizing transaminase: DT104_23871.
2-Oxoglutarate <=> Succinyl-CoA. 2-Oxoglutarate + CoA + NAD+ <=> Succinyl-CoA + CO2 + NADH + H+ (R08549, EC 1.2.1.105). Catalysed by 2-oxoglutarate dehydrogenase E1 component: sucA (DT104_07581); dihydrolipoyl dehydrogenase: lpdA; 2-oxoglutarate dehydrogenase E2 component (dihydrolipoamide succinyltransferase): sucB (DT104_07591).
L-Glutamate <=> 2-Oxoglutarate. 2 L-Glutamate + NADP+ <=> L-Glutamine + 2-Oxoglutarate + NADPH + H+ (R00114, EC 1.4.1.13). Catalysed by glutamate synthase (NADPH) large chain: gltB (DT104_33231); glutamate synthase (NADPH) small chain: gltD (DT104_33241).
L-Glutamate <=> L-Glutamyl 5-phosphate. ATP + L-Glutamate <=> ADP + L-Glutamyl 5-phosphate (R00239, EC 2.7.2.11). Catalysed by glutamate 5-kinase: proB (DT104_03211).
L-Glutamate <=> N-Acetyl-L-glutamate. Acetyl-CoA + L-Glutamate <=> CoA + N-Acetyl-L-glutamate (R00259, EC 2.3.1.1). Catalysed by amino-acid N-acetyltransferase: argA (DT104_29881).
N-Acetyl-L-glutamate <=> N-Acetyl-L-glutamate 5-phosphate. ATP + N-Acetyl-L-glutamate <=> ADP + N-Acetyl-L-glutamate 5-phosphate (R02649, EC 2.7.2.8). Catalysed by acetylglutamate kinase: argB (DT104_41311).
Uroporphyrinogen I <=> Coproporphyrinogen I. Uroporphyrinogen I <=> Coproporphyrinogen I + 4 CO2 (R04972, EC 4.1.1.37). Catalysed by uroporphyrinogen decarboxylase: hemE.
Heme <=> Heme O. Heme + H2O + trans,trans-Farnesyl diphosphate <=> Heme O + Diphosphate (R07411, EC 2.5.1.141). Catalysed by heme o synthase: cyoE (DT104_04851).
3-Phospho-D-glycerate <=> 3-Phospho-D-glyceroyl phosphate. ATP + 3-Phospho-D-glycerate <=> ADP + 3-Phospho-D-glyceroyl phosphate (R01512, EC 2.7.2.3). Catalysed by phosphoglycerate kinase: pgk (DT104_30661).
3-Phospho-D-glycerate <=> 3-Phosphonooxypyruvate. 3-Phospho-D-glycerate + NAD+ <=> 3-Phosphonooxypyruvate + NADH + H+ (R01513, EC 1.1.1.95). Catalysed by D-3-phosphoglycerate dehydrogenase / 2-oxoglutarate reductase: serA (DT104_30581).
L-Serine <=> Pyruvate. L-Serine <=> Pyruvate + Ammonia (R00220, EC 4.3.1.17, 4.3.1.19). Catalysed by L-serine dehydratase: sdaA (DT104_17941), DT104_22561, sdaB (DT104_29691), tdcG (DT104_32351); threonine dehydratase: tdcB (DT104_32391), ilvA (DT104_39231).
L-Serine <=> O-Phospho-L-serine. O-Phospho-L-serine + H2O <=> L-Serine + Orthophosphate (R00582, EC 3.1.3.3). Catalysed by phosphoserine phosphatase: serB (DT104_45651).
O-Phospho-L-serine <=> 3-Phosphonooxypyruvate. O-Phospho-L-serine + 2-Oxoglutarate <=> 3-Phosphonooxypyruvate + L-Glutamate (R04173, EC 2.6.1.52). Catalysed by phosphoserine aminotransferase: serC (DT104_09511).
L-Cystathionine <=> L-Homocysteine. L-Cystathionine + H2O <=> L-Homocysteine + Ammonia + Pyruvate (R01286, EC 4.4.1.13). Catalysed by cysteine-S-conjugate beta-lyase: metC (DT104_31571); cysteine-S-conjugate beta-lyase: DT104_15271.
L-Homocysteine <=> L-Methionine. 5-Methyltetrahydrofolate + L-Homocysteine <=> Tetrahydrofolate + L-Methionine (R00946, EC 2.1.1.13). Catalysed by 5-methyltetrahydrofolate--homocysteine methyltransferase: metH (DT104_41811).
2-(2'-Methylthio)ethylmalic acid <=> 3-(2'-Methylthio)ethylmalic acid (R08620, EC 4.2.1.170). Catalysed by 3-isopropylmalate/(R)-2-methylmalate dehydratase large subunit: leuC, leuC2.
2-Oxo-5-methylthiopentanoic acid <=> Homomethionine. 2-Oxo-5-methylthiopentanoic acid + L-Amino acid <=> Homomethionine + 2-Oxo acid (R08622, EC 2.6.1.-). Catalysed by branched-chain amino acid aminotransferase: ilvE.
L-Homocysteine <=> L-Methionine. 5-Methyltetrahydropteroyltri-L-glutamate + L-Homocysteine <=> Tetrahydropteroyltri-L-glutamate + L-Methionine (R04405, EC 2.1.1.14). Catalysed by 5-methyltetrahydropteroyltriglutamate--homocysteine methyltransferase: metE (DT104_39791).
D-Glycerate <=> 2-Phospho-D-glycerate. D-Glycerate + ATP <=> 2-Phospho-D-glycerate + ADP (R08572, EC 2.7.1.165). Catalysed by glycerate 2-kinase: DT104_29571, DT104_32421.
2-Phospho-D-glycerate <=> Phosphoenolpyruvate. 2-Phospho-D-glycerate <=> Phosphoenolpyruvate + H2O (R00658, EC 4.2.1.11). Catalysed by enolase 1/2/3: eno (DT104_29501).
2-Phospho-D-glycerate <=> 3-Phospho-D-glycerate (R01518, EC 5.4.2.11, 5.4.2.12). Catalysed by 2,3-bisphosphoglycerate-dependent phosphoglycerate mutase: gpmA (DT104_07881); 2,3-bisphosphoglycerate-independent phosphoglycerate mutase: DT104_36871; 2,3-bisphosphoglycerate-dependent phosphoglycerate mutase: gpmB (DT104_45721).
Ammonia <=> Carbamoyl phosphate. ATP + Ammonia + HCO3- <=> ADP + Carbamoyl phosphate + H2O (R00150, EC 2.7.2.2). Catalysed by carbamate kinase: arcC (DT104_05631), DT104_44551.
Ammonia <=> L-Glutamine. L-Glutamine + H2O <=> L-Glutamate + Ammonia (R00256, EC 3.5.1.2, 6.3.5.5). Catalysed by glutaminase: DT104_14951; carbamoyl-phosphate synthase large subunit: carB; carbamoyl-phosphate synthase small subunit: carA.
L-Proline <=> (S)-1-Pyrroline-5-carboxylate. L-Proline + NAD+ <=> (S)-1-Pyrroline-5-carboxylate + NADH + H+ (R01248, EC 1.5.1.2). Catalysed by pyrroline-5-carboxylate reductase: proC (DT104_04301).
L-Proline <=> (S)-1-Pyrroline-5-carboxylate. L-Proline + NADP+ <=> (S)-1-Pyrroline-5-carboxylate + NADPH + H+ (R01251, EC 1.5.1.2). Catalysed by pyrroline-5-carboxylate reductase: proC.
L-Proline <=> (S)-1-Pyrroline-5-carboxylate. L-Proline + Quinone <=> (S)-1-Pyrroline-5-carboxylate + Hydroquinone (R01253, EC 1.5.5.2). Catalysed by RHH-type transcriptional regulator, proline utilization regulon repressor / proline dehydrogenase / delta 1-pyrroline-5-carboxylate dehydrogenase: putA (DT104_11041).
ATP + Glycerol <=> ADP + sn-Glycerol 3-phosphate (R00847, EC 2.7.1.30). Catalysed by glycerol kinase: glpK (DT104_40951).
Links Glycerol and Glycerone. Glycerol + NAD+ <=> Glycerone + NADH + H+ (R01034, EC 1.1.1.6). Catalysed by glycerol dehydrogenase: DT104_35121, gldA (DT104_41181).
Phosphatidate <=> CDP-diacylglycerol. CDP-diacylglycerol + H2O <=> CMP + Phosphatidate (R01797, EC 3.6.1.26). Catalysed by CDP-diacylglycerol pyrophosphatase: cdh (DT104_40731).
CDP-diacylglycerol <=> Phosphatidylserine. CDP-diacylglycerol + L-Serine <=> CMP + Phosphatidylserine (R01800, EC 2.7.8.8). Catalysed by CDP-diacylglycerol---serine O-phosphatidyltransferase: pssA (DT104_27061).
Phosphatidylserine <=> Phosphatidylethanolamine. Phosphatidylserine <=> Phosphatidylethanolamine + CO2 (R02055, EC 4.1.1.65). Catalysed by phosphatidylserine decarboxylase: psd (DT104_43401).
Phosphatidate <=> CDP-diacylglycerol. CTP + Phosphatidate <=> Diphosphate + CDP-diacylglycerol (R01799, EC 2.7.7.41). Catalysed by phosphatidate cytidylyltransferase: cdsA (DT104_02271).
Phosphatidate <=> 1-Acyl-sn-glycerol 3-phosphate. Phosphatidate + CoA <=> 1-Acyl-sn-glycerol 3-phosphate + Acyl-CoA (R02241, EC 2.3.1.51). Catalysed by 1-acyl-sn-glycerol-3-phosphate acyltransferase: plsC (DT104_31691).
1,2-Diacyl-sn-glycerol <=> Phosphatidate. ATP + 1,2-Diacyl-sn-glycerol <=> ADP + Phosphatidate (R02240, EC 2.7.1.107). Catalysed by diacylglycerol kinase (ATP): dgkA (DT104_42301).
Phosphatidylcholine <=> (9Z,12Z,15Z)-Octadecatrienoic acid. Phosphatidylcholine + H2O <=> 1-Acyl-sn-glycero-3-phosphocholine + (9Z,12Z,15Z)-Octadecatrienoic acid (R07859, EC 3.1.1.4). Catalysed by phospholipase A1/A2: pldA (DT104_39711).
Phosphatidylcholine <=> (9Z,12Z,15Z)-Octadecatrienoic acid. Phosphatidylcholine + H2O <=> 2-Acyl-sn-glycero-3-phosphocholine + (9Z,12Z,15Z)-Octadecatrienoic acid (R07860, EC 3.1.1.32). Catalysed by phospholipase A1/A2: pldA.
ADP <=> ATP. ATP + NDP <=> ADP + Nucleoside triphosphate (R00331, EC 2.7.4.6). Catalysed by nucleoside-diphosphate kinase: ndk (DT104_25781).
